GCA_000026225.1 (dienerlab/2026_strain_course): heme b biosynthesis V (aerobic)
Organism: an organism or community that the file does not name
5 reactions and 5 genes.

reaction | equation | compartment | EC | gene rule | PMID
rxn00224_c0: protoheme ferro-lyase (protoporphyrin-forming) | Fe2+ + Protoporphyrin ⇌ 2 H+ + Heme | cytosol | 4.98.1.1 | CU928158_2_1804 or CU928158_2_478 or CU928158_2_682 | -
rxn02288_c0: Uroporphyrinogen-III carboxy-lyase | 4 H+ + UroporphyrinogenIII → 4 CO2 + CoproporphyrinogenIII | cytosol | 4.1.1.37 | CU928158_2_3559 | -
rxn02303_c0: Coproporphyrinogen:oxygen oxidoreductase(decarboxylating) | 2 H+ + O2 + CoproporphyrinogenIII → 2 H2O + 2 CO2 + ProtoporphyrinogenIX | cytosol | 1.3.3.3 | CU928158_2_677 | -
rxn12220_c0: coproporphyrinogen oxidase | 2 H+ + 2 O2 + CoproporphyrinogenIII → 2 CO2 + 2 H2O2 + ProtoporphyrinogenIX | cytosol | 1.3.3.3 | CU928158_2_677 | -
rxn03384_c0: Uroporphyrinogen I carboxy-lyase | 4 H+ + UroporphyrinogenI → 4 CO2 + CoproporphyrinogenI | cytosol | 4.1.1.37 | CU928158_2_3559 | -

Genes: CU928158_2_1804, CU928158_2_478, CU928158_2_682, CU928158_2_3559, CU928158_2_677